Styrene degradation in Clostridioides difficile M68
Subsystem of 699037.5 (emmamglass/PATHGENN), a genome-scale metabolic model of Clostridioides difficile M68. It holds 3 reactions and 6 genes.
The model file names no subsystems; reactions are grouped by the subsystem or pathway that their identifiers have in BiGG, VMH, KEGG or MetaCyc, so a group may be only a fragment of its pathway.
The model names genes by KEGG entries, such as fbt:D770_25305. These are probably homologs, not this organism's own genes.

1. Acrylamidase, EC 3.5.1.4
   Acrylamide + H2O -> Acrylate + NH3  (cytosol)
   Genes: fbt:D770_25305 or lagg:B0E33_10030 or vei:Veis_0353

2. NIT2 (NITRILASE 2), EC 3.5.5.1
   NH3 + PACT -> Benzyl cyanide + 2 H2O + H+  (cytosol)
   Genes: cdf:CD630_28420 or lrs:PX52LOC_04805

3. 2-Hydroxy-6-oxoocta-2,4,7-trienoate formylhydrolase, EC 3.7.1.9
   2-Hydroxy-6-oxoocta-2,4,7-trienoate + H2O -> Oxopent-4-enoate + H+ + Acrylate  (cytosol)
   Genes: pnp:IJ22_48610